Xylan Metabolism in an organism or community that the file does not name
Subsystem of SRR9275057.asm1 (Gibbons-Lab/2021_microbiome_course_data), a genome-scale metabolic model of an organism or community that the file does not name. It holds 5 reactions and 3 genes.
The model file names no subsystems; reactions are grouped by the subsystem or pathway that their identifiers have in BiGG, VMH, KEGG or MetaCyc, so a group may be only a fragment of its pathway.

- H2O + Xylan (4 backbone units, 1 glcur side chain) <=> D-Glucuronate + Xylotetraose in the cytosol. Alpha-glucuronidase, de-branching xylan, encoded by k141_24_9. MetaNetX MNXR100232.
- 3 H2O + Xylotetraose <=> 4 D-Xylose in the cytosol. Exo-xylosidase, encoded by k141_159_52. MetaNetX MNXR105258.
- 2 H2O + Xylotriose <=> 3 D-Xylose in the cytosol. Exo-xylosidase, encoded by k141_159_52. MetaNetX MNXR105259.
- H2O + Xylobiose <=> 2 D-Xylose in the cytosol. Exo-xylosidase, encoded by k141_159_52. MetaNetX MNXR105260.
- H2O + Xylan (8 backbone units, 2 glcur side chain) => 2 Xylan (4 backbone units, 1 glcur side chain) in the extracellular space. Xylanase (endo-acting) (extracellular), encoded by k141_137_4. MetaNetX MNXR105269.

Genes: k141_24_9, k141_159_52, k141_137_4